Organism: Bos taurus
Category: Metabolic

Reactions and transport:
1. NADH + Dihydroxyacetone phosphate + Hydrogen Ion => NAD + Glycerol 3-phosphate; enzyme: Glycerol-3-phosphate dehydrogenase [NAD(+)], cytoplasmic (GPD1)
2. Eicosadienoyl-CoA + Glycerol 3-phosphate => Coenzyme A + LPA(20:2(11Z,14Z)/0:0); enzyme: Dihydroxyacetone phosphate acyltransferase (GNPAT)
3. Transport: LPA(20:2(11Z,14Z)/0:0) [Mitochondrial Outer Membrane] => LPA(20:2(11Z,14Z)/0:0) [Endoplasmic Reticulum Membrane]
4. Docosadienoyl-CoA + LPA(20:2(11Z,14Z)/0:0) => Coenzyme A + PA(20:2(11Z,14Z)/22:2(13Z,16Z)); enzyme: 1-acyl-sn-glycerol-3-phosphate acyltransferase alpha (AGPAT1)
5. Water + PA(20:2(11Z,14Z)/22:2(13Z,16Z)) => DG(20:2(11Z,14Z)/22:2(13Z,16Z)/0:0) + Phosphate; enzyme: Lipin 1 (LPIN1)
6. DG(20:2(11Z,14Z)/22:2(13Z,16Z)/0:0) + Nervonoyl-CoA => Coenzyme A + TG(20:2(11Z,14Z)/22:2(13Z,16Z)/24:1(15Z)); enzyme: Diacylglycerol O-acyltransferase 1 (DGAT1)

Linked pathways:
Glycolysis via Dihydroxyacetone phosphate

Proteins:
Glycerol-3-phosphate dehydrogenase [NAD(+)], cytoplasmic (GPD1, Q5EA88); Dihydroxyacetone phosphate acyltransferase (GNPAT, A4IF87); Lipin 1 (LPIN1, E1BPE8); Diacylglycerol O-acyltransferase 1 (DGAT1, Q8MK44); 1-acyl-sn-glycerol-3-phosphate acyltransferase alpha (AGPAT1, Q95JH2)

Metabolites:
Coenzyme A; DG(20:2(11Z,14Z)/22:2(13Z,16Z)/0:0); Dihydroxyacetone phosphate; Docosadienoyl-CoA; Eicosadienoyl-CoA; Glycerol 3-phosphate; Hydrogen Ion; LPA(20:2(11Z,14Z)/0:0); NAD; NADH; Nervonoyl-CoA; PA(20:2(11Z,14Z)/22:2(13Z,16Z)); Phosphate; TG(20:2(11Z,14Z)/22:2(13Z,16Z)/24:1(15Z)); Water

Summary:
A triglyceride (TG, triacylglycerol, TAG, or triacylglyceride) is an ester derived from glycerol and three fatty acids. Triglycerides are the main constituents of body fat in humans and other animals, as well as vegetable fat. They are also present in the blood to enable the bidirectional transference of adipose fat and blood glucose from the liver, and are a major component of human skin oils (Wikipedia). De novo biosynthesis of triglycerides is also known as the phosphatidic acid pathway, and it is mainly associated with the liver and adipose tissue. All membrane-localized enzymes are coloured dark green in the image. First, dihydroxyacetone phosphate (or glycerone phosphate) from glycolysis is used by the cytosolic enzyme glycerol-3-phosphate dehydrogenase [NAD(+)] to synthesize sn-glycerol 3-phosphate. Second, the mitochondrial outer membrane enzyme glycerol-3-phosphate acyltransferase esterifies an acyl-group to the sn-1 position of sn-glycerol 3-phosphate to form 1-acyl-sn-glycerol 3-phosphate (lysophosphatidic acid or LPA). The next three steps are localized to the endoplasmic reticulum membrane. The enzyme 1-acyl-sn-glycerol-3-phosphate acyltransferase converts LPA into phosphatidic acid (1,2-diacyl-sn-glycerol 3-phosphate) by esterifying an acyl-group to the sn-2 position of the glycerol backbone. Next, magnesium-dependent phosphatidate phosphatase catalyzes the conversion of phosphatidic acid into diacylglycerol. Last, the enzyme diacylglycerol O-acyltransferase synthesizes triacylglycerol from diacylglycerol and a fatty acyl-CoA.

Pathway: De Novo Triacylglycerol Biosynthesis TG(20:2(11Z,14Z)/22:2(13Z,16Z)/24:1(15Z)) (SMP0076569, PW077585)